glucosylglycerol biosynthesis in an organism or community that the file does not name
Subsystem of R_intestinalis_L182 (cumbof/muODE), a genome-scale metabolic model of an organism or community that the file does not name. It holds 8 reactions and 6 genes.

reaction | equation | compartment | EC | gene rule | PMID
sn-Glycerol-3-phosphate:NAD+ 2-oxidoreductase | H+ + NADH + Glycerone-phosphate => NAD + Glycerol-3-phosphate | cytosol | 1.1.1.94 | LR027880_1_2968 | -
sn-Glycerol-3-phosphate:NADP+ 2-oxidoreductase | H+ + NADPH + Glycerone-phosphate => NADP + Glycerol-3-phosphate | cytosol | 1.1.1.94 | LR027880_1_2968 | -
ATP:alpha-D-glucose-1-phosphate adenylyltransferase | ATP + Glucose-1-phosphate <=> PPi + ADPglucose | cytosol | 2.7.7.27 | LR027880_1_3410 or LR027880_1_3411 | -
alpha-D-Glucose 1-phosphate 1,6-phosphomutase | Glucose-1-phosphate <=> D-glucose-6-phosphate | cytosol | 5.4.2.2 | LR027880_1_1061 or LR027880_1_3388 | -
D-Ribose 1,5-phosphomutase | Ribose 1-phosphate <=> ribose-5-phosphate | cytosol | 5.4.2.2 | LR027880_1_1061 or LR027880_1_1668 or LR027880_1_3388 | -
alpha-D-Hexose 1-phosphate 1,6-phosphomutase | alpha-D-Hexose 1-phosphate <=> alpha-D-Hexose 6-phosphate | cytosol | 5.4.2.2 | LR027880_1_1061 or LR027880_1_3388 | -
alpha-D-glucose 1,6-phosphomutase | Glucose-1-phosphate <=> beta-D-Glucose 6-phosphate | cytosol | 5.4.2.2 | LR027880_1_1061 or LR027880_1_3388 | -
D-Ribose 1,5-phosphomutase | Ribose 1-phosphate <=> alpha-D-Ribose 5-phosphate | cytosol | 5.4.2.2 | LR027880_1_1061 or LR027880_1_1668 or LR027880_1_3388 | -

Genes: LR027880_1_2968, LR027880_1_3410, LR027880_1_3411, LR027880_1_1061, LR027880_1_3388, LR027880_1_1668